agita_genomic (mishakula-group/Dechloromonas_agitata_GSM): CMP-legionaminate biosynthesis I
Organism: an organism or community that the file does not name
3 reactions and 2 genes.

1. L-glutamine:D-fructose-6-phosphate isomerase (deaminating), EC 2.6.1.16, 5.3.1.19
   L-Glutamine-c0 + D-fructose-6-phosphate ⇌ L-Glutamate-c0 + D-Glucosamine phosphate-c0  (cytosol)
   Genes: NZ_KI912532_1_1185564_1183744

2. D-Glucosamine 1-phosphate 1,6-phosphomutase, EC 5.4.2.10
   D-Glucosamine1-phosphate-c0 ⇌ D-Glucosamine phosphate-c0  (cytosol)
   Genes: NZ_KI912532_1_25316_23973

3. L-glutamine:D-fructose-6-phosphate isomerase (deaminating), EC 2.6.1.16, 5.3.1.19
   L-Glutamine-c0 + beta-D-Fructose 6-phosphate-c0 ⇌ L-Glutamate-c0 + D-Glucosamine phosphate-c0  (cytosol)
   Genes: NZ_KI912532_1_1185564_1183744

Genes: NZ_KI912532_1_1185564_1183744, NZ_KI912532_1_25316_23973